# Cardiolipin Biosynthesis CL(18:1(11Z)/22:5(4Z,7Z,10Z,13Z,16Z)/18:2(9Z,12Z)/22:5(7Z,10Z,13Z,16Z,19Z)) (SMP0078972, PW079988)

Organism: Bos taurus
Category: Metabolic

## Summary
Cardiolipin (CL) is an important component of the inner mitochondrial membrane where it constitutes about 20% of the total lipid composition. It is essential for the optimal function of numerous enzymes that are involved in mitochondrial energy metabolism. (Wikipedia) Cardiolipin biosynthesis occurs mainly in the mitochondria, but there also exists an alternative synthesis route for CDP-diacylglycerol that takes place in the endoplasmic reticulum. This second route may supplement this pathway. All membrane-localized enzymes are coloured dark green in the image. First, dihydroxyacetone phosphate (or glycerone phosphate) from glycolysis is used by the cytosolic enzyme glycerol-3-phosphate dehydrogenase [NAD(+)] to synthesize sn-glycerol 3-phosphate. Second, the mitochondrial outer membrane enzyme glycerol-3-phosphate acyltransferase esterifies an acyl-group to the sn-1 position of sn-glycerol 3-phosphate to form 1-acyl-sn-glycerol 3-phosphate (lysophosphatidic acid or LPA). Third, the enzyme 1-acyl-sn-glycerol-3-phosphate acyltransferase converts LPA into phosphatidic acid (PA or 1,2-diacyl-sn-glycerol 3-phosphate) by esterifying an acyl-group to the sn-2 position of the glycerol backbone. PA is then transferred to the inner mitochondrial membrane to continue cardiolipin synthesis. Fourth, magnesium-dependent phosphatidate cytidylyltransferase catalyzes the conversion of PA into CDP-diacylglycerol. Fifth, CDP-diacylglycerol--glycerol-3-phosphate 3-phosphatidyltransferase synthesizes phosphatidylglycerophosphate (PGP). Sixth, phosphatidylglycerophosphatase and protein-tyrosine phosphatase dephosphorylates PGP to form phosphatidylglycerol (PG). Last, cardiolipin synthase catalyzes the synthesis of cardiolipin by transferring a phosphatidyl group from a second CDP-diacylglycerol to PG. It requires a divalent metal cation cofactor.

## Proteins
Glycerol-3-phosphate dehydrogenase [NAD(+)], cytoplasmic (GPD1, Q5EA88); Phosphatidate cytidylyltransferase 2 (CDS2, A0JNC1); Dihydroxyacetone phosphate acyltransferase (GNPAT, A4IF87); CDP-diacylglycerol--glycerol-3-phosphate 3-phosphatidyltransferase, mitochondrial (PGS1, Q2KJ28); CRLS1 protein (CRLS1, A5PJS7); Protein tyrosine phosphatase, mitochondrial 1 (PTPMT1, Q2NKZ7); 1-acyl-sn-glycerol-3-phosphate acyltransferase delta (AGPAT4, Q5E9R2)

## Metabolites
CDP-DG(18:1(11Z)/22:5(4Z,7Z,10Z,13Z,16Z)); CDP-DG(18:2(9Z,12Z)/22:5(7Z,10Z,13Z,16Z,19Z)); CL(18:1(11Z)/22:5(4Z,7Z,10Z,13Z,16Z)/18:2(9Z,12Z)/22:5(7Z,10Z,13Z,16Z,19Z)); Coenzyme A; Cytidine monophosphate; Cytidine triphosphate; Dihydroxyacetone phosphate; Glycerol 3-phosphate; Hydrogen Ion; LPA(18:1(11Z)/0:0); NAD; NADH; Osbondoyl-CoA; PA(18:1(11Z)/22:5(4Z,7Z,10Z,13Z,16Z)); PG(18:1(11Z)/22:5(4Z,7Z,10Z,13Z,16Z)); PGP(18:1(11Z)/22:5(4Z,7Z,10Z,13Z,16Z)); Phosphate; Pyrophosphate; Water; cis-Vaccenoyl-CoA

## Reactions and transport
1. NADH + Dihydroxyacetone phosphate + Hydrogen Ion => NAD + Glycerol 3-phosphate; catalysed by Glycerol-3-phosphate dehydrogenase [NAD(+)], cytoplasmic (GPD1)
2. Glycerol 3-phosphate + cis-Vaccenoyl-CoA => Coenzyme A + LPA(18:1(11Z)/0:0); catalysed by Dihydroxyacetone phosphate acyltransferase (GNPAT)
3. Osbondoyl-CoA + LPA(18:1(11Z)/0:0) => Coenzyme A + PA(18:1(11Z)/22:5(4Z,7Z,10Z,13Z,16Z)); catalysed by 1-acyl-sn-glycerol-3-phosphate acyltransferase delta (AGPAT4)
4. Transport: PA(18:1(11Z)/22:5(4Z,7Z,10Z,13Z,16Z)) [Mitochondrial Outer Membrane] => PA(18:1(11Z)/22:5(4Z,7Z,10Z,13Z,16Z)) [Mitochondrial Inner Membrane]
5. Cytidine triphosphate + PA(18:1(11Z)/22:5(4Z,7Z,10Z,13Z,16Z)) => CDP-DG(18:1(11Z)/22:5(4Z,7Z,10Z,13Z,16Z)) + Pyrophosphate; catalysed by Phosphatidate cytidylyltransferase 2 (CDS2); EC 2.7.7.41
6. CDP-DG(18:1(11Z)/22:5(4Z,7Z,10Z,13Z,16Z)) + Glycerol 3-phosphate => Cytidine monophosphate + PGP(18:1(11Z)/22:5(4Z,7Z,10Z,13Z,16Z)); catalysed by CDP-diacylglycerol--glycerol-3-phosphate 3-phosphatidyltransferase, mitochondrial (PGS1); EC 2.7.8.5
7. Water + PGP(18:1(11Z)/22:5(4Z,7Z,10Z,13Z,16Z)) => PG(18:1(11Z)/22:5(4Z,7Z,10Z,13Z,16Z)) + Phosphate; catalysed by Protein tyrosine phosphatase, mitochondrial 1 (PTPMT1)
8. PG(18:1(11Z)/22:5(4Z,7Z,10Z,13Z,16Z)) + CDP-DG(18:2(9Z,12Z)/22:5(7Z,10Z,13Z,16Z,19Z)) => Cytidine monophosphate + CL(18:1(11Z)/22:5(4Z,7Z,10Z,13Z,16Z)/18:2(9Z,12Z)/22:5(7Z,10Z,13Z,16Z,19Z)); catalysed by CRLS1 protein (CRLS1)

## Linked pathways
Glycolysis via Dihydroxyacetone phosphate